Organism: Homo sapiens
Category: Metabolic

Summary:
A triglyceride (TG, triacylglycerol, TAG, or triacylglyceride) is an ester derived from glycerol and three fatty acids. Triglycerides are the main constituents of body fat in humans and other animals, as well as vegetable fat. They are also present in the blood to enable the bidirectional transference of adipose fat and blood glucose from the liver, and are a major component of human skin oils. (Wikipedia) De novo biosynthesis of triglycerides is also known as the phosphatidic acid pathway, and it is mainly associated with the liver and adipose tissue. All membrane-localized enzymes are coloured dark green in the image. First, dihydroxyacetone phosphate (or glycerone phosphate) from glycolysis is used by the cytosolic enzyme glycerol-3-phosphate dehydrogenase [NAD(+)] to synthesize sn-glycerol 3-phosphate. Second, the mitochondrial outer membrane enzyme glycerol-3-phosphate acyltransferase esterifies an acyl-group to the sn-1 position of sn-glycerol 3-phosphate to form 1-acyl-sn-glycerol 3-phosphate (lysophosphatidic acid or LPA). The next three steps are localized to the endoplasmic reticulum membrane. The enzyme 1-acyl-sn-glycerol-3-phosphate acyltransferase converts LPA into phosphatidic acid (1,2-diacyl-sn-glycerol 3-phosphate) by esterifying an acyl-group to the sn-2 position of the glycerol backbone. Next, magnesium-dependent phosphatidate phosphatase catalyzes the conversion of phosphatidic acid into diacylglycerol. Last, the enzyme diacylglycerol O-acyltransferase synthesizes triacylglycerol from diacylglycerol and a fatty acyl-CoA.

Proteins:
Glycerol-3-phosphate acyltransferase 1, mitochondrial (GPAM, Q9HCL2); Glycerol-3-phosphate dehydrogenase [NAD(+)], cytoplasmic (GPD1, P21695); 1-acyl-sn-glycerol-3-phosphate acyltransferase alpha (AGPAT1, Q99943); Diacylglycerol O-acyltransferase 1 (DGAT1, O75907); Phosphatidate phosphatase LPIN1 (LPIN1, Q14693)

Metabolites:
Coenzyme A; DG(22:1(13Z)/14:0/0:0); Dihydroxyacetone phosphate; Erucoyl-CoA; Glycerol 3-phosphate; Hydrogen Ion; LPA(22:1(13Z)/0:0); NAD; NADH; Osbondoyl-CoA; PA(22:1(13Z)/14:0); Phosphate; TG(22:1(13Z)/14:0/22:5(4Z,7Z,10Z,13Z,16Z)); Tetradecanoyl-CoA; Water

Steps:
1. NADH + Dihydroxyacetone phosphate + Hydrogen Ion => NAD + Glycerol 3-phosphate; enzyme: Glycerol-3-phosphate dehydrogenase [NAD(+)], cytoplasmic (GPD1)
2. Glycerol 3-phosphate + Erucoyl-CoA => Coenzyme A + LPA(22:1(13Z)/0:0); enzyme: Glycerol-3-phosphate acyltransferase 1, mitochondrial (GPAM)
3. LPA(22:1(13Z)/0:0) + Tetradecanoyl-CoA => Coenzyme A + PA(22:1(13Z)/14:0); enzyme: 1-acyl-sn-glycerol-3-phosphate acyltransferase alpha (AGPAT1)
4. PA(22:1(13Z)/14:0) + Water => Phosphate + DG(22:1(13Z)/14:0/0:0); enzyme: Phosphatidate phosphatase LPIN1 (LPIN1)
5. Osbondoyl-CoA + DG(22:1(13Z)/14:0/0:0) => Coenzyme A + TG(22:1(13Z)/14:0/22:5(4Z,7Z,10Z,13Z,16Z)); enzyme: Diacylglycerol O-acyltransferase 1 (DGAT1)

Linked pathways:
Glycolysis via Dihydroxyacetone phosphate

References:
PMID 18238778, PMID 21873652, PMID 16214399, PMID 8944226, PMID 24549054, PMID 7772607, PMID 14702039, PMID 17974005

Pathway: De Novo Triacylglycerol Biosynthesis TG(22:1(13Z)/14:0/22:5(4Z,7Z,10Z,13Z,16Z)) (SMP0023406, PW024281)